Transport, Inner Membrane in an organism or community that the file does not name (part 1 of 2)
Subsystem of iECO26_1355 (pascalaldo/bigg_models_data), a genome-scale metabolic model of an organism or community that the file does not name. It holds 329 reactions and 241 genes.

1. 1,2 diacylglycerol transport via flipping (periplasm to cytoplasm, n-C12:0) (12DGR120tipp)
   1,2-Diacyl-sn-glycerol (didodecanoyl, n-C12:0) [periplasm] => 1,2-Diacyl-sn-glycerol (didodecanoyl, n-C12:0) [cytosol]

2. 1,2 diacylglycerol transport via flipping (periplasm to cytoplasm, n-C14:0) (12DGR140tipp)
   1,2-Diacyl-sn-glycerol (ditetradecanoyl, n-C14:0) [periplasm] => 1,2-Diacyl-sn-glycerol (ditetradecanoyl, n-C14:0) [cytosol]

3. 1,2 diacylglycerol transport via flipping (periplasm to cytoplasm, n-C14:1) (12DGR141tipp)
   1,2-Diacyl-sn-glycerol (ditetradec-7-enoyl, n-C14:1) [periplasm] => 1,2-Diacyl-sn-glycerol (ditetradec-7-enoyl, n-C14:1) [cytosol]

4. 1,2 diacylglycerol transport via flipping (periplasm to cytoplasm, n-C16:0) (12DGR160tipp)
   1,2-Diacyl-sn-glycerol (dihexadecanoyl, n-C16:0) [periplasm] => 1,2-Diacyl-sn-glycerol (dihexadecanoyl, n-C16:0) [cytosol]

5. 1,2 diacylglycerol transport via flipping (periplasm to cytoplasm, n-C16:1) (12DGR161tipp)
   1,2-Diacyl-sn-glycerol (dihexadec-9-enoyl, n-C16:1) [periplasm] => 1,2-Diacyl-sn-glycerol (dihexadec-9-enoyl, n-C16:1) [cytosol]

6. 1,2 diacylglycerol transport via flipping (periplasm to cytoplasm, n-C18:0) (12DGR180tipp)
   1,2-Diacyl-sn-glycerol (dioctadecanoyl, n-C18:0) [periplasm] => 1,2-Diacyl-sn-glycerol (dioctadecanoyl, n-C18:0) [cytosol]

7. 1,2 diacylglycerol transport via flipping (periplasm to cytoplasm, n-C18:1) (12DGR181tipp)
   1,2-Diacyl-sn-glycerol (dioctadec-11-enoyl, n-C18:1) [periplasm] => 1,2-Diacyl-sn-glycerol (dioctadec-11-enoyl, n-C18:1) [cytosol]

8. (R)-Propane-1,2-diol facilitated transport (periplasm) (12PPDRtpp)
   (R)-Propane-1,2-diol [periplasm] <=> (R)-Propane-1,2-diol [cytosol]

9. (S)-Propane-1,2-diol facilitated transport (periplasm) (12PPDStpp)
   (S)-Propane-1,2-diol [periplasm] <=> (S)-Propane-1,2-diol [cytosol]

10. 1,4-alpha-D-glucan transport via ABC system (periplasm) (14GLUCANabcpp)
   H2O [cytosol] + ATP [cytosol] + 1,4-alpha-D-glucan [periplasm] => ADP [cytosol] + 1,4-alpha-D-glucan [cytosol] + H+ [cytosol] + Phosphate [cytosol]
   Genes: ECO26_5149 and malF and malG and ECO26_5150

11. 2,3-diaminopropionate transport in via proton symport (23DAPPAt2pp)
   H+ [periplasm] + 2,3-diaminopropionate [periplasm] => H+ [cytosol] + 2,3-diaminopropionate [cytosol]

12. 2-Acyl-sn-glycero-3-phosphatidate (n-C12:0) transporter via facilitated diffusion (periplasm) (2AGPA120tipp)
   2-dodecanoyl-sn-glycerol 3-phosphate [periplasm] => 2-dodecanoyl-sn-glycerol 3-phosphate [cytosol]
   Genes: ECO26_3908

13. 2-Acyl-sn-glycero-3-phosphatidate (n-C14:0) transporter via facilitated diffusion (periplasm) (2AGPA140tipp)
   2-tetradecanoyl-sn-glycerol 3-phosphate [periplasm] => 2-tetradecanoyl-sn-glycerol 3-phosphate [cytosol]
   Genes: ECO26_3908

14. 2-Acyl-sn-glycero-3-phosphatidate (n-C14:1) transporter via facilitated diffusion (periplasm) (2AGPA141tipp)
   2-tetradec-7-enoyl-sn-glycerol 3-phosphate [periplasm] => 2-tetradec-7-enoyl-sn-glycerol 3-phosphate [cytosol]
   Genes: ECO26_3908

15. 2-Acyl-sn-glycero-3-phosphatidate (n-C16:0) transporter via facilitated diffusion (periplasm) (2AGPA160tipp)
   2-hexadecanoyl-sn-glycerol 3-phosphate [periplasm] => 2-hexadecanoyl-sn-glycerol 3-phosphate [cytosol]
   Genes: ECO26_3908

16. 2-Acyl-sn-glycero-3-phosphatidate (n-C16:1) transporter via facilitated diffusion (periplasm) (2AGPA161tipp)
   2-hexadec-9-enoyl-sn-glycerol 3-phosphate [periplasm] => 2-hexadec-9-enoyl-sn-glycerol 3-phosphate [cytosol]
   Genes: ECO26_3908

17. 2-Acyl-sn-glycero-3-phosphatidate (n-C18:0) transporter via facilitated diffusion (periplasm) (2AGPA180tipp)
   2-octadecanoyl-sn-glycerol 3-phosphate [periplasm] => 2-octadecanoyl-sn-glycerol 3-phosphate [cytosol]
   Genes: ECO26_3908

18. 2-Acyl-sn-glycero-3-phosphatidate (n-C18:1) transporter via facilitated diffusion (periplasm) (2AGPA181tipp)
   2-octadec-11-enoyl-sn-glycerol 3-phosphate [periplasm] => 2-octadec-11-enoyl-sn-glycerol 3-phosphate [cytosol]
   Genes: ECO26_3908

19. 2-Acyl-sn-glycero-3-phosphoethanolamine (n-C12:0) transporter via facilitated diffusion (periplasm) (2AGPE120tipp)
   2-Acyl-sn-glycero-3-phosphoethanolamine (n-C12:0) [periplasm] => 2-Acyl-sn-glycero-3-phosphoethanolamine (n-C12:0) [cytosol]
   Genes: ECO26_3908

20. 2-Acyl-sn-glycero-3-phosphoethanolamine (n-C14:0) transporter via facilitated diffusion (periplasm) (2AGPE140tipp)
   2-Acyl-sn-glycero-3-phosphoethanolamine (n-C14:0) [periplasm] => 2-Acyl-sn-glycero-3-phosphoethanolamine (n-C14:0) [cytosol]
   Genes: ECO26_3908

21. 2-Acyl-sn-glycero-3-phosphoethanolamine (n-C14:1) transporter via facilitated diffusion (periplasm) (2AGPE141tipp)
   2-Acyl-sn-glycero-3-phosphoethanolamine (n-C14:1) [periplasm] => 2-Acyl-sn-glycero-3-phosphoethanolamine (n-C14:1) [cytosol]
   Genes: ECO26_3908

22. 2-Acyl-sn-glycero-3-phosphoethanolamine (n-C16:0) transporter via facilitated diffusion (periplasm) (2AGPE160tipp)
   2-Acyl-sn-glycero-3-phosphoethanolamine (n-C16:0) [periplasm] => 2-Acyl-sn-glycero-3-phosphoethanolamine (n-C16:0) [cytosol]
   Genes: ECO26_3908

23. 2-Acyl-sn-glycero-3-phosphoethanolamine (n-C16:1) transporter via facilitated diffusion (periplasm) (2AGPE161tipp)
   2-Acyl-sn-glycero-3-phosphoethanolamine (n-C16:1) [periplasm] => 2-Acyl-sn-glycero-3-phosphoethanolamine (n-C16:1) [cytosol]
   Genes: ECO26_3908

24. 2-Acyl-sn-glycero-3-phosphoethanolamine (n-C18:0) transporter via facilitated diffusion (periplasm) (2AGPE180tipp)
   2-Acyl-sn-glycero-3-phosphoethanolamine (n-C18:0) [periplasm] => 2-Acyl-sn-glycero-3-phosphoethanolamine (n-C18:0) [cytosol]
   Genes: ECO26_3908

25. 2-Acyl-sn-glycero-3-phosphoethanolamine (n-C18:1) transporter via facilitated diffusion (periplasm) (2AGPE181tipp)
   2-Acyl-sn-glycero-3-phosphoethanolamine (n-C18:1) [periplasm] => 2-Acyl-sn-glycero-3-phosphoethanolamine (n-C18:1) [cytosol]
   Genes: ECO26_3908

26. 2-Acyl-sn-glycero-3-phosphoglycerol (n-C12:0) transporter via facilitated diffusion (periplasm) (2AGPG120tipp)
   2-Acyl-sn-glycero-3-phosphoglycerol (n-C12:0) [periplasm] => 2-Acyl-sn-glycero-3-phosphoglycerol (n-C12:0) [cytosol]
   Genes: ECO26_3908

27. 2-Acyl-sn-glycero-3-phosphoglycerol (n-C14:0) transporter via facilitated diffusion (periplasm) (2AGPG140tipp)
   2-Acyl-sn-glycero-3-phosphoglycerol (n-C14:0) [periplasm] => 2-Acyl-sn-glycero-3-phosphoglycerol (n-C14:0) [cytosol]
   Genes: ECO26_3908

28. 2-Acyl-sn-glycero-3-phosphoglycerol (n-C14:1) transporter via facilitated diffusion (periplasm) (2AGPG141tipp)
   2-Acyl-sn-glycero-3-phosphoglycerol (n-C14:1) [periplasm] => 2-Acyl-sn-glycero-3-phosphoglycerol (n-C14:1) [cytosol]
   Genes: ECO26_3908

29. 2-Acyl-sn-glycero-3-phosphoglycerol (n-C16:0) transporter via facilitated diffusion (periplasm) (2AGPG160tipp)
   2-Acyl-sn-glycero-3-phosphoglycerol (n-C16:0) [periplasm] => 2-Acyl-sn-glycero-3-phosphoglycerol (n-C16:0) [cytosol]
   Genes: ECO26_3908

30. 2-Acyl-sn-glycero-3-phosphoglycerol (n-C16:1) transporter via facilitated diffusion (periplasm) (2AGPG161tipp)
   2-Acyl-sn-glycero-3-phosphoglycerol (n-C16:1) [periplasm] => 2-Acyl-sn-glycero-3-phosphoglycerol (n-C16:1) [cytosol]
   Genes: ECO26_3908

31. 2-Acyl-sn-glycero-3-phosphoglycerol (n-C18:0) transporter via facilitated diffusion (periplasm) (2AGPG180tipp)
   2-Acyl-sn-glycero-3-phosphoglycerol (n-C18:0) [periplasm] => 2-Acyl-sn-glycero-3-phosphoglycerol (n-C18:0) [cytosol]
   Genes: ECO26_3908

32. 2-Acyl-sn-glycero-3-phosphoglycerol (n-C18:1) transporter via facilitated diffusion (periplasm) (2AGPG181tipp)
   2-Acyl-sn-glycero-3-phosphoglycerol (n-C18:1) [periplasm] => 2-Acyl-sn-glycero-3-phosphoglycerol (n-C18:1) [cytosol]
   Genes: ECO26_3908

33. 3-hydroxypropionate transport via proton symport (periplasm) (3HPPtpp)
   3-Hydroxypropanoate [cytosol] + H+ [cytosol] => H+ [periplasm] + 3-Hydroxypropanoate [periplasm]

34. 5-Methylthio-D-ribose transport via proton symport (periplasm) (5MTRtpp)
   H+ [cytosol] + 5-Methylthio-D-ribose [cytosol] => 5-Methylthio-D-ribose [periplasm] + H+ [periplasm]

35. acetaldehyde reversible transport (periplasm) (ACALDtpp)
   Acetaldehyde [periplasm] <=> Acetaldehyde [cytosol]
   Genes: none (spontaneous)

36. N-Acetyl-D-glucosamine transport via PEP:Pyr PTS  (periplasm) (ACGAptspp)
   Phosphoenolpyruvate [cytosol] + N-Acetyl-D-glucosamine [periplasm] => Pyruvate [cytosol] + N-Acetyl-D-glucosamine 6-phosphate [cytosol]
   Genes: (ECO26_3470 and ECO26_1434 and ECO26_3468 and ECO26_3469) or (ECO26_0743 and ECO26_3468 and ECO26_3469)

37. pyruvate reversible transport via proton symport (periplasm) (PYRt2rpp)
   H+ [periplasm] + Pyruvate [periplasm] <=> Pyruvate [cytosol] + H+ [cytosol]

38. N-acetyl-D-mannosamine transport via PTS  (periplasm) (ACMANAptspp)
   N-Acetyl-D-mannosamine [periplasm] + Phosphoenolpyruvate [cytosol] => N-Acetyl-D-mannosamine 6-phosphate [cytosol] + Pyruvate [cytosol]
   Genes: ECO26_2587 and ECO26_2588 and ECO26_2589 and ECO26_3468 and ECO26_3469

39. N-acetylmuramate transport via PEP:Pyr PTS (periplasm) (ACMUMptspp)
   Phosphoenolpyruvate [cytosol] + N-Acetylmuramate [periplasm] => N-acetylmuramate 6-phosphate [cytosol] + Pyruvate [cytosol]
   Genes: ECO26_3470 and ECO26_3481 and ECO26_3468 and ECO26_3469

40. N-acetylneuraminate proton symport (periplasm) (ACNAMt2pp)
   H+ [periplasm] + N-Acetylneuraminate [periplasm] => N-Acetylneuraminate [cytosol] + H+ [cytosol]
   Genes: ECO26_4323

41. O-Acetyl-L-serine export via facilitated transport (ACSERtpp)
   O-Acetyl-L-serine [cytosol] => O-Acetyl-L-serine [periplasm]
   Genes: ECO26_3625 or ECO26_2141

42. acetate reversible transport via proton symport (periplasm) (ACt2rpp)
   H+ [periplasm] + Acetate [periplasm] <=> Acetate [cytosol] + H+ [cytosol]

43. Na+/Acetate symport (periplasm) (ACt4pp)
   Sodium [periplasm] + Acetate [periplasm] => Sodium [cytosol] + Acetate [cytosol]
   Genes: ECO26_5185

44. adenine transport via proton symport (reversible) (periplasm) (ADEt2rpp)
   Adenine [periplasm] + H+ [periplasm] <=> H+ [cytosol] + Adenine [cytosol]
   Genes: ECO26_4945 or ECO26_4868

45. adenosine transport in via proton symport (periplasm) (ADNt2pp)
   Adenosine [periplasm] + H+ [periplasm] => Adenosine [cytosol] + H+ [cytosol]
   Genes: ECO26_4066 or ECO26_3452

46. adenosine transport in via proton symport, reversible (periplasm) (ADNt2rpp)
   Adenosine [periplasm] + H+ [periplasm] <=> Adenosine [cytosol] + H+ [cytosol]
   Genes: ECO26_3458

47. Adenosylcobalamin transport via ABC system (periplasm) (ADOCBLabcpp)
   Adenosylcobalamin [periplasm] + H2O [cytosol] + ATP [cytosol] => ADP [cytosol] + H+ [cytosol] + Phosphate [cytosol] + Adenosylcobalamin [cytosol]
   Genes: ECO26_2440 and ECO26_2438 and ECO26_0161

48. 2-oxoglutarate reversible transport via symport (periplasm) (AKGt2rpp)
   H+ [periplasm] + 2-Oxoglutarate [periplasm] <=> 2-Oxoglutarate [cytosol] + H+ [cytosol]
   Genes: ECO26_3634

49. D-alanyl-D-alanine (DalaDala) transport via ABC system (periplasm) (ALAALAabcpp)
   H2O [cytosol] + ATP [cytosol] + D-Alanyl-D-alanine [periplasm] => ADP [cytosol] + D-Alanyl-D-alanine [cytosol] + H+ [cytosol] + Phosphate [cytosol]
   Genes: (ECO26_2085 and ECO26_2084 and ECO26_2083 and ECO26_2082 and ddpF) or (ECO26_4638 and ECO26_4637 and ECO26_4636 and ECO26_4635 and ECO26_4634)

50. L-alanine transport via ABC system (periplasm) (ALAabcpp)
   H2O [cytosol] + ATP [cytosol] + L-Alanine [periplasm] => ADP [cytosol] + H+ [cytosol] + Phosphate [cytosol] + L-Alanine [cytosol]
   Genes: ECO26_4541 and ECO26_4542 and ECO26_4544 and ECO26_4547 and ECO26_4543

51. L-alanine reversible transport via proton symport (periplasm) (ALAt2rpp)
   H+ [periplasm] + L-Alanine [periplasm] <=> H+ [cytosol] + L-Alanine [cytosol]

52. L-alanine transport in via proton symport (periplasm) (ALAt2pp)
   H+ [periplasm] + L-Alanine [periplasm] => H+ [cytosol] + L-Alanine [cytosol]
   Genes: ECO26_5376

53. L-alanine transport in via sodium symport (periplasm) (ALAt4pp)
   Sodium [periplasm] + L-Alanine [periplasm] => Sodium [cytosol] + L-Alanine [cytosol]
   Genes: ECO26_0007

54. allantoin transport in via proton symport (periplasm) (ALLTNt2rpp)
   H+ [periplasm] + Allantoin [periplasm] <=> Allantoin [cytosol] + H+ [cytosol]
   Genes: ECO26_0543

55. aerobactin transport via ABC system (periplasm) (ARBTNabcpp)
   H2O [cytosol] + ATP [cytosol] + Aerobactin [periplasm] => ADP [cytosol] + H+ [cytosol] + Aerobactin [cytosol] + Phosphate [cytosol]
   Genes: ECO26_0156 and ECO26_0154 and ECO26_0155

56. arbutin transport via PEP:Pyr PTS (periplasm) (ARBTptspp)
   Phosphoenolpyruvate [cytosol] + Arbutin [periplasm] => Pyruvate [cytosol] + Arbutin 6-phosphate [cytosol]
   Genes: (ECO26_4860 and ECO26_3468 and ECO26_3469) or (ECO26_3778 and ECO26_3468 and ECO26_3469)

57. L-ascorbate transport via PEP:Pyr PTS (periplasm) (ASCBptspp)
   Phosphoenolpyruvate [cytosol] + L-Ascorbate [periplasm] => Pyruvate [cytosol] + L-ascorbate-6-phosphate [cytosol]
   Genes: ECO26_3468 and ECO26_3469 and ulaC and ECO26_5360 and ECO26_5359

58. L-asparagine transport via ABC system (periplasm) (ASNabcpp)
   H2O [cytosol] + ATP [cytosol] + L-Asparagine [periplasm] => ADP [cytosol] + L-Asparagine [cytosol] + H+ [cytosol] + Phosphate [cytosol]

59. L-asparagine reversible transport via proton symport (periplasm) (ASNt2rpp)
   H+ [periplasm] + L-Asparagine [periplasm] <=> L-Asparagine [cytosol] + H+ [cytosol]
   Genes: ECO26_2054

60. arsenite efflux via ATP hydrolysis (periplasm) (ASO3t8pp), EC 3.6.3.16
   H2O [cytosol] + arsenite [cytosol] + ATP [cytosol] => ADP [cytosol] + arsenite [periplasm] + H+ [cytosol] + Phosphate [cytosol]
   Genes: ECO26_4590

61. L-aspartate transport via ABC system (periplasm) (ASPabcpp), EC 3.6.3.21
   H2O [cytosol] + L-Aspartate [periplasm] + ATP [cytosol] => ADP [cytosol] + L-Aspartate [cytosol] + H+ [cytosol] + Phosphate [cytosol]
   Genes: ECO26_0730 and ECO26_0729 and ECO26_0728 and ECO26_0727

62. L-aspartate transport in via proton symport (periplasm) reversible (ASPt2rpp)
   H+ [periplasm] + L-Aspartate [periplasm] <=> H+ [cytosol] + L-Aspartate [cytosol]

63. succinate:aspartate antiporter (periplasm) (SUCASPtpp)
   Succinate [cytosol] + L-Aspartate [periplasm] <=> Succinate [periplasm] + L-Aspartate [cytosol]
   Genes: ECO26_5304 or ECO26_5235 or ECO26_0696 Closed in the default model.

64. succinate transport via proton symport (2 H) (periplasm) (SUCCt2_2pp)
   Succinate [periplasm] + 2 H+ [periplasm] => Succinate [cytosol] + 2 H+ [cytosol]
   Genes: ECO26_4618

65. Citrate transport via succinate antiport (periplasm) (CITt7pp)
   Succinate [cytosol] + Citrate [periplasm] => Succinate [periplasm] + Citrate [cytosol]
   Genes: ECO26_0687

66. citrate transport out via proton antiport (periplasm) (CITt3pp)
   Citrate [cytosol] + H+ [periplasm] => H+ [cytosol] + Citrate [periplasm]

67. Succintate transport via proton symport (3 H) (periplasm) (SUCCt2_3pp)
   Succinate [periplasm] + 3 H+ [periplasm] => Succinate [cytosol] + 3 H+ [cytosol]
   Genes: ECO26_5235 or ECO26_5304

68. succinate transport out via proton antiport (periplasm) (SUCCt3pp)
   H+ [periplasm] + Succinate [cytosol] => Succinate [periplasm] + H+ [cytosol]

69. succinate:fumarate antiporter (periplasm) (SUCFUMtpp)
   Fumarate [periplasm] + Succinate [cytosol] <=> Succinate [periplasm] + Fumarate [cytosol]
   Genes: ECO26_5235 or ECO26_0696 or ECO26_5304 Closed in the default model.

70. succinate:malate antiporter (periplasm) (SUCMALtpp)
   Succinate [cytosol] + L-Malate [periplasm] <=> Succinate [periplasm] + L-Malate [cytosol]
   Genes: ECO26_5304 or ECO26_5235 or ECO26_0696 Closed in the default model.

71. L-malate transport out via proton antiport (periplasm) (MALt3pp)
   H+ [periplasm] + L-Malate [cytosol] => H+ [cytosol] + L-Malate [periplasm]

72. Malate transport via proton symport (2 H) (periplasm) (MALt2_2pp)
   2 H+ [periplasm] + L-Malate [periplasm] => L-Malate [cytosol] + 2 H+ [cytosol]
   Genes: ECO26_4618

73. Malate transport via proton symport (3 H) (periplasm) (MALt2_3pp)
   3 H+ [periplasm] + L-Malate [periplasm] => L-Malate [cytosol] + 3 H+ [cytosol]
   Genes: ECO26_5235 or ECO26_5304

74. succinate:D-tartrate antiporter (periplasm) (SUCTARTtpp)
   D-tartrate [periplasm] + Succinate [cytosol] <=> D-tartrate [cytosol] + Succinate [periplasm]
   Genes: ECO26_5235 Closed in the default model.

75. Tartrate/succinate antiporter (periplasm) (TARTRt7pp)
   Succinate [cytosol] + L-tartrate [periplasm] <=> Succinate [periplasm] + L-tartrate [cytosol]
   Genes: ECO26_4165

76. Aspartate transport via proton symport (2 H) (periplasm) (ASPt2_2pp)
   2 H+ [periplasm] + L-Aspartate [periplasm] => L-Aspartate [cytosol] + 2 H+ [cytosol]
   Genes: ECO26_4618

77. L-asparate transport via proton symport (3 H) (periplasm) (ASPt2_3pp)
   3 H+ [periplasm] + L-Aspartate [periplasm] => L-Aspartate [cytosol] + 3 H+ [cytosol]
   Genes: ECO26_5304 or ECO26_5235

78. L-aspartate transport in via proton symport (periplasm) (ASPt2pp)
   H+ [periplasm] + L-Aspartate [periplasm] => H+ [cytosol] + L-Aspartate [cytosol]
   Genes: ECO26_5195

79. beta-alanine transport in via proton symport (periplasm) (BALAt2pp)
   H+ [periplasm] + beta-Alanine [periplasm] => beta-Alanine [cytosol] + H+ [cytosol]
   Genes: ECO26_5376

80. Biotin transport via proton symport (periplasm) (BTNt2ipp)
   Biotin [periplasm] + H+ [periplasm] => H+ [cytosol] + Biotin [cytosol]

81. butanesulfonate transport via ABC system (periplasm) (BUTSO3abcpp)
   H2O [cytosol] + butanesulfonate [periplasm] + ATP [cytosol] => ADP [cytosol] + H+ [cytosol] + Phosphate [cytosol] + butanesulfonate [cytosol]
   Genes: (ECO26_1063 and ECO26_1060 and ECO26_1061) or (ECO26_0398 and ECO26_0399 and ECO26_0400)

82. Cobinamide transport via ABC system (uptake, periplasm) (CBIuabcpp), EC 3.6.3.33
   Cobinamide [periplasm] + H2O [cytosol] + ATP [cytosol] => ADP [cytosol] + H+ [cytosol] + Phosphate [cytosol] + Cobinamide [cytosol]
   Genes: ECO26_2440 and ECO26_2438 and ECO26_0161

83. Cob(1)alamin transport via ABC system (periplasm) (CBL1abcpp), EC 3.6.3.33
   Cob(I)alamin [periplasm] + H2O [cytosol] + ATP [cytosol] => ADP [cytosol] + Cob(I)alamin [cytosol] + H+ [cytosol] + Phosphate [cytosol]
   Genes: ECO26_2440 and ECO26_2438 and ECO26_0161

84. L-Cysteinylglycine (Cys-Gly) transport via ABC system (periplasm) (CGLYabcpp)
   H2O [cytosol] + ATP [cytosol] + Cys-Gly [periplasm] => ADP [cytosol] + H+ [cytosol] + Cys-Gly [cytosol] + Phosphate [cytosol]
   Genes: ECO26_4638 and ECO26_4637 and ECO26_4636 and ECO26_4635 and ECO26_4634

85. choline transport via ABC system (periplasm) (CHLabcpp)
   H2O [cytosol] + ATP [cytosol] + Choline [periplasm] => ADP [cytosol] + H+ [cytosol] + Choline [cytosol] + Phosphate [cytosol]
   Genes: ECO26_3041 and ECO26_3042 and ECO26_3043 and ECO26_3044

86. choline transport via proton symport (periplasm) (CHLt2pp)
   Choline [periplasm] + H+ [periplasm] => Choline [cytosol] + H+ [cytosol]
   Genes: ECO26_0348 or ECO26_2570

87. chitobiose transport via PEP:Pyr PTS (periplasm) (CHTBSptspp)
   Phosphoenolpyruvate [cytosol] + N,N'-diacetylchitobiose [periplasm] => Pyruvate [cytosol] + diacetylchitobiose-6-phosphate [cytosol]
   Genes: ECO26_3469

88. CO2 transporter via diffusion (periplasm) (CO2tpp)
   CO2 [periplasm] <=> CO2 [cytosol]
   Genes: none (spontaneous)

89. coprogen transport via ABC system (periplasm) (CPGNabcpp)
   H2O [cytosol] + ATP [cytosol] + coprogen [periplasm] => ADP [cytosol] + coprogen [cytosol] + H+ [cytosol] + Phosphate [cytosol]
   Genes: ECO26_0156 and ECO26_0154 and ECO26_0155

90. L-carnitine transport via ABC system (periplasm) (CRNabcpp)
   H2O [cytosol] + ATP [cytosol] + L-Carnitine [periplasm] => ADP [cytosol] + L-Carnitine [cytosol] + H+ [cytosol] + Phosphate [cytosol]
   Genes: ECO26_3746 and ECO26_3747 and ECO26_3748

91. L-carnitine outward transport (H+ antiport) (CRNt2rpp)
   H+ [periplasm] + L-Carnitine [periplasm] <=> L-Carnitine [cytosol] + H+ [cytosol]
   Genes: ECO26_5223

92. Carnitine/butyrobetaine antiporter (periplasm) (CRNt7pp)
   gamma-butyrobetaine [cytosol] + L-Carnitine [periplasm] => L-Carnitine [cytosol] + gamma-butyrobetaine [periplasm]
   Genes: ECO26_0041

93. cytosine transport in via proton symport (periplasm) (CSNt2pp)
   H+ [periplasm] + Cytosine [periplasm] => Cytosine [cytosol] + H+ [cytosol]
   Genes: ECO26_0373

94. crotonobetaine transport via ABC system (periplasm) (CTBTabcpp)
   H2O [cytosol] + crotonobetaine [periplasm] + ATP [cytosol] => ADP [cytosol] + crotonobetaine [cytosol] + H+ [cytosol] + Phosphate [cytosol]
   Genes: ECO26_3746 and ECO26_3747 and ECO26_3748

95. cronobetaine outward transport (H+ antiport) (CTBTt2rpp)
   H+ [periplasm] + crotonobetaine [periplasm] <=> crotonobetaine [cytosol] + H+ [cytosol]
   Genes: ECO26_5223

96. Cyanate transport via proton symport (periplasm) (CYNTt2pp)
   H+ [periplasm] + Cyanate [periplasm] => H+ [cytosol] + Cyanate [cytosol]
   Genes: ECO26_0378

97. D-cysteine uptake via ABC system (periplasm) (CYSDabcpp)
   H2O [cytosol] + ATP [cytosol] + D-Cysteine [periplasm] => ADP [cytosol] + D-Cysteine [cytosol] + H+ [cytosol] + Phosphate [cytosol]

98. cytidine transport in via proton symport (periplasm) (CYTDt2pp)
   H+ [periplasm] + Cytidine [periplasm] => Cytidine [cytosol] + H+ [cytosol]
   Genes: ECO26_3452 or ECO26_4066

99. cytidine transport in via proton symport, reversible (periplasm) (CYTDt2rpp)
   H+ [periplasm] + Cytidine [periplasm] <=> Cytidine [cytosol] + H+ [cytosol]
   Genes: ECO26_3458

100. D-lactate transport via proton symport (periplasm) (D-LACt2pp)
   H+ [periplasm] + D-Lactate [periplasm] <=> H+ [cytosol] + D-Lactate [cytosol]
   Genes: ECO26_4994

101. deoxyadenosine transport in via proton symport (periplasm) (DADNt2pp)
   Deoxyadenosine [periplasm] + H+ [periplasm] => H+ [cytosol] + Deoxyadenosine [cytosol]
   Genes: ECO26_4066 or ECO26_3452

102. D-alanine transport in via proton symport (periplasm) (DALAt2pp)
   D-Alanine [periplasm] + H+ [periplasm] => D-Alanine [cytosol] + H+ [cytosol]
   Genes: ECO26_5376

103. M-diaminopimelic acid ABC transport (periplasm) (DAPabcpp)
   meso-2,6-Diaminoheptanedioate [periplasm] + H2O [cytosol] + ATP [cytosol] => meso-2,6-Diaminoheptanedioate [cytosol] + Phosphate [cytosol] + ADP [cytosol] + H+ [cytosol]

104. deoxycytidine transport in via proton symport (periplasm) (DCYTt2pp)
   H+ [periplasm] + Deoxycytidine [periplasm] => Deoxycytidine [cytosol] + H+ [cytosol]
   Genes: ECO26_3452 or ECO26_4066

105. 2-dehydro-3-deoxy-D-gluconate transport via proton symport, reversible (periplasm) (DDGLCNt2rpp)
   H+ [periplasm] + 2-Dehydro-3-deoxy-D-gluconate [periplasm] <=> H+ [cytosol] + 2-Dehydro-3-deoxy-D-gluconate [cytosol]
   Genes: ECO26_4675

106. deoxyguanosine transport in via proton symport (periplasm) (DGSNt2pp)
   Deoxyguanosine [periplasm] + H+ [periplasm] => H+ [cytosol] + Deoxyguanosine [cytosol]
   Genes: ECO26_4066

107. Dihydroxyacetone transport via facilitated diffusion (periplasm) (DHAtpp)
   Dihydroxyacetone [periplasm] <=> Dihydroxyacetone [cytosol]

108. deoxyinosine transport in via proton symport (periplasm) (DINSt2pp)
   Deoxyinosine [periplasm] + H+ [periplasm] => Deoxyinosine [cytosol] + H+ [cytosol]
   Genes: ECO26_4066

109. Dimethyl sulfoxide transport via diffusion (periplasm) (DMSOtpp)
   Dimethyl sulfoxide [periplasm] <=> Dimethyl sulfoxide [cytosol]
   Genes: none (spontaneous)

110. D-serine transport in via proton symport (periplasm) (DSERt2pp)
   H+ [periplasm] + D-Serine [periplasm] => D-Serine [cytosol] + H+ [cytosol]
   Genes: ECO26_5376

111. deoxyuridine transport in via proton symport (periplasm) (DURIt2pp)
   Deoxyuridine [periplasm] + H+ [periplasm] => Deoxyuridine [cytosol] + H+ [cytosol]
   Genes: ECO26_4066 or ECO26_3452

112. ethanolamine transport in via proton symport (ETHAt2pp)
   H+ [periplasm] + Ethanolamine [periplasm] => Ethanolamine [cytosol] + H+ [cytosol]

113. ethanesulfonate transport via ABC system (periplasm) (ETHSO3abcpp)
   ethanesulfonate [periplasm] + H2O [cytosol] + ATP [cytosol] => ADP [cytosol] + H+ [cytosol] + Phosphate [cytosol] + ethanesulfonate [cytosol]
   Genes: ECO26_1063 and ECO26_1060 and ECO26_1061

114. ethanol reversible transport via diffusion (periplasm) (ETOHtrpp)
   Ethanol [periplasm] <=> Ethanol [cytosol]
   Genes: none (spontaneous)

115. Fructose-6-phosphate transport via phosphate antiport (periplasm) (F6Pt6_2pp)
   D-Fructose 6-phosphate [periplasm] + 2 Phosphate [cytosol] => 2 Phosphate [periplasm] + D-Fructose 6-phosphate [cytosol]
   Genes: ECO26_4917

116. formaldehyde transport via diffusion (periplasm) (FALDtpp)
   Formaldehyde [periplasm] <=> Formaldehyde [cytosol]
   Genes: none (spontaneous)

117. enterochelin transport (secretion) (FEENTERtpp)
   Enterochelin [cytosol] + H+ [periplasm] => Enterochelin [periplasm] + H+ [cytosol]
   Genes: ECO26_0666

118. Fructoselysine transport via proton symport (periplasm) (FRULYSt2pp)
   H+ [periplasm] + fructoselysine [periplasm] => fructoselysine [cytosol] + H+ [cytosol]
   Genes: ECO26_4459

119. Fructose transport via PEP:Pyr PTS (f6p generating) (periplasm) (FRUpts2pp)
   Phosphoenolpyruvate [cytosol] + D-Fructose [periplasm] => Pyruvate [cytosol] + D-Fructose 6-phosphate [cytosol]
   Genes: ECO26_2587 and ECO26_2588 and ECO26_2589 and ECO26_3468 and ECO26_3469

120. D-fructose transport via PEP:Pyr PTS (periplasm) (FRUptspp)
   Phosphoenolpyruvate [cytosol] + D-Fructose [periplasm] => Pyruvate [cytosol] + D-Fructose 1-phosphate [cytosol]
   Genes: ECO26_3079 and ECO26_3081 and ECO26_3468 and ECO26_3469

121. L-fucose transport via proton symport (periplasm) (FUCtpp)
   H+ [periplasm] + L-Fucose [periplasm] <=> L-Fucose [cytosol] + H+ [cytosol]
   Genes: ECO26_3871

122. Fumarate transport via proton symport (2 H) (periplasm) (FUMt2_2pp)
   Fumarate [periplasm] + 2 H+ [periplasm] => 2 H+ [cytosol] + Fumarate [cytosol]
   Genes: ECO26_4618

123. Fumarate transport via proton symport (3 H) (periplasm) (FUMt2_3pp)
   Fumarate [periplasm] + 3 H+ [periplasm] => 3 H+ [cytosol] + Fumarate [cytosol]
   Genes: ECO26_5304 or ECO26_5235 or ECO26_0696

124. sn-glycerol-3-phosphocholine transport via ABC system (periplasm) (G3PCabcpp)
   sn-Glycero-3-phosphocholine [periplasm] + H2O [cytosol] + ATP [cytosol] => ADP [cytosol] + sn-Glycero-3-phosphocholine [cytosol] + H+ [cytosol] + Phosphate [cytosol]
   Genes: ECO26_4539 and ECO26_4540 and ECO26_4537 and ECO26_4538

125. sn-glycerol-3-phosphoethanolamine transport via ABC system (periplasm) (G3PEabcpp)
   H2O [cytosol] + ATP [cytosol] + sn-Glycero-3-phosphoethanolamine [periplasm] => ADP [cytosol] + H+ [cytosol] + Phosphate [cytosol] + sn-Glycero-3-phosphoethanolamine [cytosol]
   Genes: ECO26_4539 and ECO26_4540 and ECO26_4537 and ECO26_4538

126. sn-glycerol-3-phosphoglycerol transport via ABC system (periplasm) (G3PGabcpp)
   H2O [cytosol] + Glycerophosphoglycerol [periplasm] + ATP [cytosol] => ADP [cytosol] + Glycerophosphoglycerol [cytosol] + H+ [cytosol] + Phosphate [cytosol]
   Genes: ECO26_4539 and ECO26_4540 and ECO26_4537 and ECO26_4538

127. sn-glycerol-3-phosphoethanolamine transport via ABC system (periplasm) (G3PIabcpp)
   H2O [cytosol] + ATP [cytosol] + sn-Glycero-3-phospho-1-inositol [periplasm] => ADP [cytosol] + sn-Glycero-3-phospho-1-inositol [cytosol] + H+ [cytosol] + Phosphate [cytosol]
   Genes: ECO26_4539 and ECO26_4540 and ECO26_4537 and ECO26_4538

128. sn-glycerol-3-phosphoserine transport via ABC system (periplasm) (G3PSabcpp)
   Glycerophosphoserine [periplasm] + H2O [cytosol] + ATP [cytosol] => ADP [cytosol] + Glycerophosphoserine [cytosol] + H+ [cytosol] + Phosphate [cytosol]
   Genes: ECO26_4539 and ECO26_4540 and ECO26_4537 and ECO26_4538

129. Glucose-6-phosphate transport via phosphate antiport (periplasm) (G6Pt6_2pp)
   2 Phosphate [cytosol] + D-Glucose 6-phosphate [periplasm] => 2 Phosphate [periplasm] + D-Glucose 6-phosphate [cytosol]
   Genes: ECO26_4917

130. D-galactonate transport via proton symport (periplasm) (GALCTNt2pp)
   H+ [periplasm] + D-Galactonate [periplasm] => D-Galactonate [cytosol] + H+ [cytosol]
   Genes: ECO26_4891

131. D-galactarte transport via proton symport, reversible (periplasm) (GALCTt2rpp)
   D-Galactarate [periplasm] + H+ [periplasm] <=> H+ [cytosol] + D-Galactarate [cytosol]
   Genes: ECO26_3859 or ECO26_4230

132. Galactitol transport via PEP:Pyr PTS (periplasm) (GALTptspp)
   Galactitol [periplasm] + Phosphoenolpyruvate [cytosol] => Galactitol 1-phosphate [cytosol] + Pyruvate [cytosol]
   Genes: ECO26_3003 and ECO26_3002 and ECO26_3001 and ECO26_3468 and ECO26_3469

133. D-galacturonate transport via proton symport, reversible (periplasm) (GALURt2rpp)
   D-Galacturonate [periplasm] + H+ [periplasm] <=> D-Galacturonate [cytosol] + H+ [cytosol]
   Genes: ECO26_4196

134. D-galactose transport via ABC system (periplasm) (GALabcpp), EC 3.6.3.17
   D-Galactose [periplasm] + H2O [cytosol] + ATP [cytosol] => ADP [cytosol] + Phosphate [cytosol] + D-Galactose [cytosol] + H+ [cytosol]
   Genes: (ECO26_3061 and ECO26_3062 and ECO26_3060) or (ECO26_5398 and ECO26_5395 and ECO26_5396 and ECO26_5397)

135. D-galactose transport in via proton symport (periplasm) (GALt2pp)
   D-Galactose [periplasm] + H+ [periplasm] => H+ [cytosol] + D-Galactose [cytosol]
   Genes: ECO26_4042

136. D-Glucosamine 6-phosphate transport via phosphate antiport (periplasm) (GAM6Pt6_2pp)
   D-Glucosamine 6-phosphate [periplasm] + 2 Phosphate [cytosol] => 2 Phosphate [periplasm] + D-Glucosamine 6-phosphate [cytosol]
   Genes: ECO26_4917

137. D-glucosamine transport via PEP:Pyr PTS (periplasm) (GAMptspp)
   Phosphoenolpyruvate [cytosol] + D-Glucosamine [periplasm] => D-Glucosamine 6-phosphate [cytosol] + Pyruvate [cytosol]
   Genes: ECO26_2587 and ECO26_2588 and ECO26_2589 and ECO26_3468 and ECO26_3469

138. D-gluconate transport via proton symport, reversible (periplasm) (GLCNt2rpp)
   H+ [periplasm] + D-Gluconate [periplasm] <=> D-Gluconate [cytosol] + H+ [cytosol]
   Genes: ECO26_4525 or ECO26_4503

139. D-glucarate transport via proton symport, reversible (periplasm) (GLCRt2rpp)
   D-Glucarate [periplasm] + H+ [periplasm] <=> D-Glucarate [cytosol] + H+ [cytosol]
   Genes: ECO26_4230 or ECO26_3859

140. D-glucuronate transport via proton symport, reversible (periplasm) (GLCURt2rpp)
   D-Glucuronate [periplasm] + H+ [periplasm] <=> D-Glucuronate [cytosol] + H+ [cytosol]
   Genes: ECO26_4675 or ECO26_4196

141. D-glucose transport via ABC system (periplasm) (GLCabcpp), EC 3.6.3.17
   D-Glucose [periplasm] + H2O [cytosol] + ATP [cytosol] => ADP [cytosol] + D-Glucose [cytosol] + H+ [cytosol] + Phosphate [cytosol]
   Genes: ECO26_3061 and ECO26_3062 and ECO26_3060

142. D-glucose transport via PEP:Pyr PTS (periplasm) (GLCptspp)
   Phosphoenolpyruvate [cytosol] + D-Glucose [periplasm] => Pyruvate [cytosol] + D-Glucose 6-phosphate [cytosol]
   Genes: (ECO26_3470 and ECO26_2349 and ECO26_3468 and ECO26_3469) or (ECO26_3470 and ECO26_1434 and ECO26_3468 and ECO26_3469) or (ECO26_2587 and ECO26_2588 and ECO26_2589 and ECO26_3468 and ECO26_3469)

143. D-glucose transport in via proton symport (periplasm) (GLCt2pp)
   D-Glucose [periplasm] + H+ [periplasm] => D-Glucose [cytosol] + H+ [cytosol]
   Genes: ECO26_4042

144. L-glutamine transport via ABC system (periplasm) (GLNabcpp), EC 3.6.3.21
   H2O [cytosol] + ATP [cytosol] + L-Glutamine [periplasm] => ADP [cytosol] + L-Glutamine [cytosol] + H+ [cytosol] + Phosphate [cytosol]
   Genes: ECO26_0938 and ECO26_0937 and ECO26_0936

145. L-glutamate transport via ABC system (periplasm) (GLUabcpp), EC 3.6.3.21
   H2O [cytosol] + ATP [cytosol] + L-Glutamate [periplasm] => ADP [cytosol] + L-Glutamate [cytosol] + H+ [cytosol] + Phosphate [cytosol]
   Genes: ECO26_0730 and ECO26_0729 and ECO26_0728 and ECO26_0727

146. 4-aminobutyrate/glutamate antiport (periplasm) (GLUABUTt7pp)
   4-Aminobutanoate [cytosol] + L-Glutamate [periplasm] <=> L-Glutamate [cytosol] + 4-Aminobutanoate [periplasm]
   Genes: ECO26_2090

147. 4-aminobutyrate transport in via proton symport (periplasm) (ABUTt2pp)
   H+ [periplasm] + 4-Aminobutanoate [periplasm] => 4-Aminobutanoate [cytosol] + H+ [cytosol]
   Genes: ECO26_3732

148. L-glutamate transport via proton symport, reversible (periplasm) (GLUt2rpp)
   H+ [periplasm] + L-Glutamate [periplasm] <=> L-Glutamate [cytosol] + H+ [cytosol]
   Genes: ECO26_5195

149. Na+/glutamate symport (periplasm) (GLUt4pp)
   Sodium [periplasm] + L-Glutamate [periplasm] => Sodium [cytosol] + L-Glutamate [cytosol]
   Genes: ECO26_4946

150. Glyceraldehyde facilitated diffusion (periplasm) (GLYALDtpp)
   D-Glyceraldehyde [periplasm] <=> D-Glyceraldehyde [cytosol]
   Genes: ECO26_4658

151. Glycine betaine transport via ABC system (periplasm) (GLYBabcpp)
   Glycine betaine [periplasm] + H2O [cytosol] + ATP [cytosol] => Glycine betaine [cytosol] + ADP [cytosol] + H+ [cytosol] + Phosphate [cytosol]
   Genes: ECO26_3041 and ECO26_3042 and ECO26_3043 and ECO26_3044

152. Glycine betaine transport via proton symport (periplasm) (GLYBt2pp)
   Glycine betaine [periplasm] + H+ [periplasm] => Glycine betaine [cytosol] + H+ [cytosol]
   Genes: ECO26_2570 or ECO26_5223

153. sn-Glycerol 2-phosphate transport via ABC system (periplasm) (GLYC2Pabcpp)
   H2O [cytosol] + Glycerol 2-phosphate [periplasm] + ATP [cytosol] => ADP [cytosol] + H+ [cytosol] + Phosphate [cytosol] + Glycerol 2-phosphate [cytosol]
   Genes: ECO26_4539 and ECO26_4540 and ECO26_4537 and ECO26_4538

154. sn-Glycerol 3-phosphate transport via ABC system (periplasm) (GLYC3Pabcpp), EC 3.6.3.20
   Glycerol 3-phosphate [periplasm] + H2O [cytosol] + ATP [cytosol] => ADP [cytosol] + Glycerol 3-phosphate [cytosol] + Phosphate [cytosol] + H+ [cytosol]
   Genes: ECO26_4539 and ECO26_4540 and ECO26_4537 and ECO26_4538

155. Glycerol-3-phosphate : phosphate antiporter (periplasm) (GLYC3Pt6pp)
   Glycerol 3-phosphate [periplasm] + Phosphate [cytosol] => Phosphate [periplasm] + Glycerol 3-phosphate [cytosol]
   Genes: ECO26_3233

156. D-glycerate transport via proton symport, reversible (periplasm) (GLYCAt2rpp)
   (R)-Glycerate [periplasm] + H+ [periplasm] <=> (R)-Glycerate [cytosol] + H+ [cytosol]
   Genes: ECO26_3859 or ECO26_4230

157. glycolate transport via proton symport, reversible (periplasm) (GLYCLTt2rpp)
   Glycolate [periplasm] + H+ [periplasm] <=> H+ [cytosol] + Glycolate [cytosol]
   Genes: ECO26_4994

158. glycolate transport via sodium symport (periplasm) (GLYCLTt4pp)
   Sodium [periplasm] + Glycolate [periplasm] => Sodium [cytosol] + Glycolate [cytosol]
   Genes: ECO26_5185

159. glycerol transport via channel (periplasm) (GLYCtpp)
   Glycerol [cytosol] <=> Glycerol [periplasm]
   Genes: ECO26_4658 (can also be spontaneous)

160. glycine transport in via proton symport (periplasm) (GLYt2pp)
   H+ [periplasm] + Glycine [periplasm] => Glycine [cytosol] + H+ [cytosol]
   Genes: ECO26_5376 or ECO26_2570

161. glycine reversible transport via proton symport (periplasm) (GLYt2rpp)
   H+ [periplasm] + Glycine [periplasm] <=> Glycine [cytosol] + H+ [cytosol]

162. glycine transport in via sodium symport (periplasm) (GLYt4pp)
   Sodium [periplasm] + Glycine [periplasm] => Sodium [cytosol] + Glycine [cytosol]
   Genes: ECO26_0007

163. guanosine transport in via proton symport (periplasm) (GSNt2pp)
   H+ [periplasm] + Guanosine [periplasm] => H+ [cytosol] + Guanosine [cytosol]
   Genes: ECO26_4066

164. guanine transport in via proton symport (periplasm) (GUAt2pp)
   Guanine [periplasm] + H+ [periplasm] => Guanine [cytosol] + H+ [cytosol]
   Genes: ECO26_4945

165. Guanine transport via diffusion (periplasm) (GUAtpp)
   Guanine [periplasm] <=> Guanine [cytosol]

166. H2O transport via diffusion (periplasm) (H2Otpp)
   H2O [periplasm] <=> H2O [cytosol]
   Genes: ECO26_1002 (can also be spontaneous)

167. h2s transport (periplasm) (H2St1pp)
   Hydrogen sulfide [cytosol] => Hydrogen sulfide [periplasm]
   Genes: none (spontaneous)

168. hydrogen transport diffusion (periplasm) (H2tpp)
   H2 [periplasm] <=> H2 [cytosol]
   Genes: none (spontaneous)

169. 3-hydroxycinnamic acid transport via proton symport, reversible (periplasm) (HCINNMt2rpp)
   H+ [periplasm] + 3-hydroxycinnamic acid [periplasm] <=> H+ [cytosol] + 3-hydroxycinnamic acid [cytosol]
   Genes: ECO26_0389

170. L-histidine transport via ABC system (periplasm) (HISabcpp), EC 3.6.3.21
   H2O [cytosol] + L-Histidine [periplasm] + ATP [cytosol] => ADP [cytosol] + H+ [cytosol] + Phosphate [cytosol] + L-Histidine [cytosol]
   Genes: ECO26_3297 and ECO26_3295 and ECO26_3294 and ECO26_3296